filtered-Reactions.tbl (DriesClose/Validation-PaRMMoSaHN): glycine betaine degradation III
Organism: an organism or community that the file does not name
5 reactions and 3 genes.

1. L-serine ammonia-lyase (rxn00165_c0), EC 4.3.1.17, 4.2.1.13
   L-Serine → Pyruvate + NH3  (cytosol)
   Genes: EGBHEG_08835 and EGBHEG_08840

2. L-Serine hydro-lyase (deaminating) (rxn00426_c0), EC 4.3.1.17, 4.2.1.13
   L-Serine ⇌ H2O + Dehydroalanine  (cytosol)
   Genes: EGBHEG_08835 and EGBHEG_08840

3. 2-Aminoacrylate aminohydrolase (rxn14245_c0), EC 4.3.1.17, 4.2.1.13
   H2O + Dehydroalanine → Pyruvate + NH3  (cytosol)
   Genes: EGBHEG_08835 and EGBHEG_08840

4. 5,10-Methylenetetrahydrofolate:glycine hydroxymethyltransferase (rxn00692_c0), EC 2.1.2.1
   H2O + Glycine + 5-10-Methylenetetrahydrofolate ⇌ L-Serine + Tetrahydrofolate  (cytosol)
   Genes: EGBHEG_00590

5. 5,10-methylenetetrahydromethanopterin:glycine hydroxymethyltransferase (rxn15964_c0), EC 2.1.2.1
   L-Serine + H4MPT → H2O + Glycine + 5,10-Methylenetetrahydromethanopterin  (cytosol)
   Genes: EGBHEG_00590 Closed in the default model.